One subsystem of KBase model GCF_000146505.1, a genome-scale metabolic model of Fibrobacter succinogenes subsp. succinogenes S85: 11 reactions and 6 genes.
The model file names no subsystems; reactions are grouped by the subsystem or pathway that their identifiers have in BiGG, VMH, KEGG or MetaCyc, so a group may be only a fragment of its pathway.

- 2-Oxoglutarate + L-Tyrosine <-> L-Glutamate + p-hydroxyphenylpyruvate in the cytosol. L-Tyrosine:2-oxoglutarate aminotransferase (EC 2.6.1.1, 2.6.1.5, 2.6.1.57), encoded by (FSU_RS05165 and FSU_RS02470 and FSU_RS14145 and FSU_RS13690) or (FSU_RS13425 and FSU_RS14875). KEGG R00734.
- S-Adenosyl-L-methionine + 2-Octaprenyl-6-hydroxyphenol -> S-Adenosyl-homocysteine + H+ + 2-Octaprenyl-6-methoxyphenol in the cytosol. S-adenosyl-L-methionine:3-(all-trans-octaprenyl)benzene-1,2-diol 2-O-methyltransferase (EC 2.1.1.222), no gene assigned. KEGG R04988.
- S-Adenosyl-L-methionine + 2-Octaprenyl-6-methoxy-1,4-benzoquinone -> S-Adenosyl-homocysteine + H+ + 2-Octaprenyl-3-methyl-6-methoxy-1,4-benzoquinone in the cytosol. rxn03397_c0 (EC 2.1.1.201), no gene assigned. KEGG R04990.
- NADPH + O2 + H+ + 2-Octaprenyl-3-methyl-6-methoxy-1,4-benzoquinone -> H2O + NADP + 2-Octaprenyl-3-methyl-5-hydroxy-6-methoxy-1,4-benzoquinone in the cytosol. 2-Octaprenyl-3-methyl-6-methoxy-1,4-benzoquinone ,NADPH2:oxygen oxidoreductase (EC 1.14.13.-), no gene assigned. KEGG R06146.
- S-Adenosyl-L-methionine + 2-Octaprenyl-3-methyl-5-hydroxy-6-methoxy-1,4-benzoquinone -> S-Adenosyl-homocysteine + H+ + Ubiquinone-8 in the cytosol. 3-demethylubiquinone-9 3-o-methyltransferase (EC 2.1.1.64), no gene assigned. KEGG R05614.
- 4-Hydroxybenzoate + Farnesylfarnesylgeraniol -> PPi + H+ + 3-Octaprenyl-4-hydroxybenzoate in the cytosol. all-trans-octaprenyl-diphosphate:4-hydroxybenzoate 3-octaprenyltransferase (EC 2.5.1.-, 2.5.1.39), no gene assigned. KEGG R05615.
- H+ + 3-Octaprenyl-4-hydroxybenzoate -> CO2 + 2-Octaprenylphenol in the cytosol. 3-octaprenyl-4-hydroxybenzoate carboxy-lyase (EC 4.1.1.-), no gene assigned. KEGG R04986.
- Chorismate -> Isochorismate in the cytosol. Chorismate hydroxymutase (EC 5.4.4.2, 5.4.99.6), no gene assigned. KEGG R01717.
- SHCHC -> H2O + Succinylbenzoate in the cytosol. (1R,6R)-6-hydroxy-2-succinylcyclohexa-2,4-diene-1-carboxylate hydrolyase (2-succinylbenzoate-forming) (EC 4.2.1.113), no gene assigned. KEGG R04031.
- ATP + CoA + Succinylbenzoate -> PPi + AMP + H+ + Succinylbenzoyl-CoA in the cytosol. O-Succinylbenzoate:CoA ligase (AMP-forming) (EC 6.2.1.26), no gene assigned. KEGG R04030.
- Succinylbenzoyl-CoA -> CoA + 1-4-Dihydroxy-2-naphthoate in the cytosol. O-Succinylbenzoyl-CoA 1,4-dihydroxy-2-naphthoate-lyase (EC 4.1.3.36), no gene assigned. KEGG R04150.

Subsystem: Ubiquinone and other terpenoid-quinone biosynthesis